purine and pyrimidine metabolism, pyrimidine metabolism in an organism or community that the file does not name
Subsystem of new_model_v3 (LewisLabUCSD/celegans_reconciliation), a genome-scale metabolic model of an organism or community that the file does not name. It holds 4 reactions and 2 genes.

reaction | equation | compartment | EC | gene rule | PMID
THYM_PHOSPH_RXN_c: Thymidine phosphorylase | Phosphate + Thymidine <-> 2-Deoxy-D-ribose 1-phosphate + Thymine | cytosol | 2.4.2.4 | - | -
TMDS_n: Thymidylate synthase | dUMP + 5,10-Methylenetetrahydrofolate <-> dTMP + 7,8-Dihydrofolate | nucleus | 2.1.1.45 | Y110A7A.4 | -
DTMPK_n: Thymidylate kinase | ATP + dTMP -> H+ + ADP + dTDP | nucleus | 2.7.4.9 | R53.2 | -
UMPKI_RXN_m | ATP + UMP -> H+ + ADP + UDP | mitochondrion | 2.7.4.14 | - | -

Genes: R53.2, Y110A7A.4